AGORA2 Raoultella ornithinolytica B6: Reactions with no subsystem
Organism: Raoultella ornithinolytica B6
25 reactions and 12 genes.

reaction | equation | compartment | EC | gene rule | PMID
ATPS4pp: ATP synthase (four protons for one ATP), periplasmatic | ADP [cytosol] + 4 H+ [periplasm] + phosphate [cytosol] => ATP [cytosol] + H2O [cytosol] + 3 H+ [cytosol] | several | - | - | -
CYTBDpp: cytochrome oxidase bd (ubiquinol-8: 2 protons), periplasmatic | 2 H+ [cytosol] + 0.5 O2 [cytosol] + Ubiquinol-8 [cytosol] => H2O [cytosol] + 2 H+ [periplasm] + Ubiquinone-8 [cytosol] | several | - | - | -
FDH2pp: formate dehydrogenase (quinone-8: 2 protons), periplasmatic | Formate [cytosol] + 3 H+ [cytosol] + Ubiquinone-8 [cytosol] => CO2 [cytosol] + 2 H+ [periplasm] + Ubiquinol-8 [cytosol] | several | - | - | -
FDMO: FMNH2-dependent monooxygenase | Reduced FMN + Isethionic acid + O2 => FMN + glycolaldehyde + H2O + H+ + Sulfite | cytosol | 1.14.14.5 | BN1645_RS24680 or BN1645_RS04990 or BN1645_RS11405 | -
FDMO2: FMNH2-dependent monooxygenase (methanesulfonate) | Reduced FMN + methanesulfonate + O2 => formaldehyde + FMN + H2O + H+ + Sulfite | cytosol | 1.14.14.34, 1.14.14.5, 1.14.14. | BN1645_RS11405 or BN1645_RS24680 or BN1645_RS04990 | -
FDMO3: FMNH2-dependent monooxygenase (ethanesulfonate) | ethanesulfonate + Reduced FMN + O2 => Acetaldehyde + FMN + H2O + H+ + Sulfite | cytosol | - | BN1645_RS04990 or BN1645_RS24680 or BN1645_RS11405 | -
FDMO4: FMNH2-dependent monooxygenase (butanesulfonate) | butanesulfonate + Reduced FMN + O2 => Butanal + FMN + H2O + H+ + Sulfite | cytosol | 1.14.14.5 | BN1645_RS24680 or BN1645_RS04990 or BN1645_RS11405 | -
FDMO5: FMN-dependent monooxygenase (hexanesulfonate) | Reduced FMN + hexanesulfonate + O2 => FMN + H2O + H+ + hexanal + Sulfite | cytosol | - | BN1645_RS11405 or BN1645_RS24680 or BN1645_RS04990 | -
FDMO6: FMNH2-dependent monooxygenase (sulfoacetate) | Reduced FMN + O2 + sulfoacetate => FMN + glyoxylate + H2O + H+ + Sulfite | cytosol | - | BN1645_RS11405 or BN1645_RS24680 or BN1645_RS04990 | -
FRDO: frdo | Reduced ferredoxin + NADP+ => Oxidized ferredoxin + H+ + NADPH | cytosol | 1.18.1.2 | BN1645_RS20585 | -
HYD1pp: hydrogenase (ubiquinone-8: 2 protons), periplasmatic | Hydrogen [cytosol] + 2 H+ [cytosol] + Ubiquinone-8 [cytosol] => 2 H+ [periplasm] + Ubiquinol-8 [cytosol] | several | - | - | -
NADH5: NADH dehydrogenase (ubiquinone-8 ) | H+ + NADH + Ubiquinone-8 => NAD+ + Ubiquinol-8 | cytosol | 1.6.5.3 | BN1645_RS10485 | -
NADH6pp: NADH dehydrogenase (ubiquinone-8 & 3.5 protons), periplasmatic | 4.5 H+ [cytosol] + NADH [cytosol] + Ubiquinone-8 [cytosol] => 3.5 H+ [periplasm] + NAD+ [cytosol] + Ubiquinol-8 [cytosol] | several | - | - | -
NO3R1pp: Nitrate reductase (Ubiquinol-8), periplasmatic | 2 H+ [cytosol] + Nitrate [cytosol] + Ubiquinol-8 [cytosol] => H2O [cytosol] + 2 H+ [periplasm] + Nitrite [cytosol] + Ubiquinone-8 [cytosol] | several | - | - | -
NTRIR2x: nitrite Reductase (NADH) | 5 H+ + 3 NADH + Nitrite => 2 H2O + 3 NAD+ + Ammonium | cytosol | 1.7.1.15 | BN1645_RS04510 and (BN1645_RS04505 or BN1645_RS21880) and BN1645_RS21875 | -
NTRIR2y: Nitrite reductase (NADP) | 5 H+ + 3 NADPH + Nitrite => 2 H2O + 3 NADP+ + Ammonium | cytosol | 1.7.1.4 | (BN1645_RS04505 or BN1645_RS21880) or BN1645_RS21875 | -
CYTBD2pp: cytochrome oxidase bd (menaquinol-8: 2 protons), periplasmatic | 2 H+ [cytosol] + Menaquinol 8 [cytosol] + 0.5 O2 [cytosol] => H2O [cytosol] + 2 H+ [periplasm] + Menaquinone 8 [cytosol] | several | - | - | -
NADH10: NADH dehydrogenase (menaquinone-8 & 0 protons) | H+ + Menaquinone 8 + NADH => Menaquinol 8 + NAD+ | cytosol | 1.6.5.3 | BN1645_RS10485 | -
DMSOR1: Dimethyl sulfoxide reductase (Menaquinol 8) | Dimethyl sulfoxide + Menaquinol 8 => Dimethyl sulfide + H2O + Menaquinone 8 | cytosol | 1.8.5.3 | BN1645_RS11575 and BN1645_RS11580 and BN1645_RS11585 | -
bio1 | 0.0030965 10-Formyltetrahydrofolate + 0.0030965 2-Demethylmenaquinone 8 + 0.0030965 5-Methyltetrahydrofolate + 0.0030965 acyl carrier protein + 0.025011 Peptidoglycan polymer (n subunits) + 0.0030965 Adenosylcobalamin + 0.42793 L-alanine + 0.0030965 S-Adenosyl-L-methionine + 0.2467 L-arginine + 0.20083 L-asparagine + 0.20083 L-aspartate + 40.1102 ATP + 0.0030965 calcium(2+) + 0.0030965 Chloride + 0.010648 cardiolipin (tetraoctadecanoyl, n-C18:0) + 0.010648 cardiolipin (14-methyl-hexadecanoyl, anteiso-C17) + 0.010648 cardiolipin (15-methyl-hexadecanoyl, iso-C17) + 0.0030965 CoA + 0.0030965 Co2+ + 0.025011 core oligosaccharide lipid A + 0.084104 CTP + 0.0030965 Cu2+ + 0.076147 L-cysteine + 0.014193 dATP + 0.017846 dCTP + 0.017846 dGTP + DNA replication + 0.02504 dTDP-L-rhamnose + 0.014193 dTTP + 0.0030965 FAD + 0.0030965 Fe2+ + 0.0030965 Fe3+ + 0.21909 L-glutamine + 0.21909 L-glutamate + 0.50987 Glycine + 0.0030965 Reduced glutathione + 0.13541 GTP + 35.5403 H2O + 0.079264 L-histidine + 0.2418 L-isoleucine + 0.0030965 potassium + 0.02504 KDO(2)-lipid IV(A) with laurate + 0.37539 L-leucine + 0.28544 L-lysine + 0.1278 L-methionine + 0.0030965 magnesium + 0.0030965 Mn2+ + 0.0030965 Menaquinone 8 + 0.0030965 NAD+ + 0.0030965 NADP+ + 0.010648 phosphatidylethanolamine (dioctadecanoyl, n-C18:0) + 0.010648 Phosphatidylethanolamine (14-methyl-hexadecanoyl, anteiso-C17) + 0.010648 Phosphatidylethanolamine (15-methyl-hexadecanoyl, iso-C17) + 0.010648 Phosphatidylglycerol (dioctadecanoyl, n-C18:0) + 0.010648 Phosphatidylglycerol (14-methyl-hexadecanoyl, anteiso-C17) + 0.010648 Phosphatidylglycerol (15-methyl-hexadecanoyl, iso-C17) + 0.15452 L-phenylalanine + 0.0030965 Protoheme + 0.18435 L-proline + Protein biosynthesis + 0.0030965 Putrescine + 0.0030965 Pyridoxal 5-phosphate + 0.0030965 Ubiquinone-8 + 0.0030965 Riboflavin + RNA transcription + 0.17946 L-serine + 0.0030965 Siroheme + 0.0030965 sulfate + 0.0030965 Spermidine + 0.0030965 5,6,7,8-Tetrahydrofolate + 0.0030965 Thiamine diphosphate + 0.21107 L-threonine + 0.047202 L-tryptophan + 0.12068 L-tyrosine + 0.025011 Undecaprenyl diphosphate + 0.090832 UTP + 0.35223 L-valine + 0.0030965 Zinc => 0.025011 Peptidoglycan polymer (n-1 subunits) + 40 ADP + 0.0030965 apoprotein + Produced biomass + 0.0030965 Cobinamide + 0.0030965 5,6-Dimethylbenzimidazole + 40 H+ + 39.9969 phosphate + 0.4846 Diphosphate | cytosol | - | - | -
NO3R2pp: Nitrate reductase (Menaquinol-8), periplasmatic | 2 H+ [cytosol] + Menaquinol 8 [cytosol] + Nitrate [cytosol] => H2O [cytosol] + 2 H+ [periplasm] + Menaquinone 8 [cytosol] + Nitrite [cytosol] | several | - | - | -
TMAOR1: Trimethylamine N-oxide reductase (menaquinol 8) | H+ + Menaquinol 8 + Trimethylamine N-oxide => H2O + Menaquinone 8 + trimethylamine | cytosol | 1.6.6.9 | BN1645_RS11585 and BN1645_RS11580 and BN1645_RS11575 | -
DMSOR2: Dimethyl sulfoxide reductase (Demethylmenaquinol 8) | 2-Demethylmenaquinol 8 + Dimethyl sulfoxide => 2-Demethylmenaquinone 8 + Dimethyl sulfide + H2O | cytosol | 1.8.5.3 | BN1645_RS11575 and BN1645_RS11580 and BN1645_RS11585 | -
NADH9: NADH dehydrogenase (demethylmenaquinone-8 & 0 protons) | 2-Demethylmenaquinone 8 + H+ + NADH => 2-Demethylmenaquinol 8 + NAD+ | cytosol | 1.6.5.3 | BN1645_RS10485 | -
TMAOR2: Trimethylamine N-oxide reductase (demethylmenaquinol 8) | 2-Demethylmenaquinol 8 + H+ + Trimethylamine N-oxide => 2-Demethylmenaquinone 8 + H2O + trimethylamine | cytosol | 1.6.6.9 | BN1645_RS11575 and BN1645_RS11580 and BN1645_RS11585 | -